EMBL GEMs Clostridium cocleatum DSM 1551: Membrane Lipid Metabolism
Organism: Clostridium cocleatum DSM 1551
14 reactions and 8 genes.
The model file names no subsystems; reactions are grouped by the subsystem or pathway that their identifiers have in BiGG, VMH, KEGG or MetaCyc, so a group may be only a fragment of its pathway.

- 3-Oxooctadecanoyl-CoA + CoA <-> Acetyl-CoA + Palmitoyl-CoA (n-C16:0CoA) in the cytosol. Acetyl-CoA acyltransferase (hexadecanoyl-CoA), (r), no gene assigned.
- Acetyl-CoA + Tetradecanoyl-CoA (n-C14:0CoA) <-> 3-Oxohexadecanoyl-CoA + CoA in the cytosol. Acetyl-CoA C-acyltransferase (tetradecanoyl-CoA) (r) (EC 2.3.1.9), no gene assigned.
- 3-Oxohexadecanoyl-CoA + H+ + NADH <-> (S)-3-Hydroxyhexadecanoyl-CoA + NAD+ in the cytosol. 3-hydroxyacyl-CoA dehydrogenase (3-oxohexadecanoyl-CoA) (EC 1.1.1.35), no gene assigned.
- (S)-3-Hydroxyhexadecanoyl-CoA <-> H2O + Trans-Hexadec-2-enoyl-CoA in the cytosol. 3-hydroxyacyl-CoA dehydratase (3-hydroxyhexadecanoyl-CoA) (EC 4.2.1.74), no gene assigned.
- Hexadecenoyl-CoA (n-C16:1CoA) <-> Trans-Hexadec-2-enoyl-CoA in the cytosol. 3-cis-2-trans-enoyl-CoA isomerase (EC 5.3.3.8), no gene assigned.
- Acetyl-CoA + ATP + Bicarbonate -> ADP + H+ + Malonyl-CoA + Phosphate in the cytosol. Acetyl-CoA carboxylase (EC 6.4.1.2), encoded by accB [WP_092353321_1] and BMW96_RS05510 [WP_092353323_1] and accD [WP_092353325_1] and BMW96_RS05520 [WP_092353327_1].
- Acyl carrier protein + Malonyl-CoA <-> CoA + Malonyl-[acyl-carrier protein] in the cytosol. Malonyl-CoA-ACP transacylase (EC 2.3.1.86), encoded by acpP [WP_092353319_1] and fabD [WP_092353337_1].
- Acetyl-ACP + H+ + Malonyl-[acyl-carrier protein] -> Acyl carrier protein + Acetoacetyl-ACP + CO2 in the cytosol. Beta-ketoacyl-ACP synthase (EC 2.3.1.86), encoded by BMW96_RS05530 [WP_092353331_1] or fabF [WP_092353341_1].
- Acyl carrier protein + Acetyl-CoA <-> Acetyl-ACP + CoA in the cytosol. Acetyl-CoA ACP transacylase (EC 2.3.1.86), encoded by BMW96_RS05530 [WP_092353331_1] or (acpP [WP_092353319_1] and BMW96_RS05530 [WP_092353331_1]).
- Acetyl-CoA + H+ + Malonyl-[acyl-carrier protein] -> Acetoacetyl-ACP + CO2 + CoA in the cytosol. Beta-ketoacyl-ACP synthase (2) (EC 2.3.1.180), encoded by BMW96_RS05530 [WP_092353331_1].
- H+ + Malonyl-[acyl-carrier protein] -> Acetyl-ACP + CO2 in the cytosol. Malonyl-ACP decarboxylase (EC 4.1.1.87), encoded by BMW96_RS05530 [WP_092353331_1] or fabF [WP_092353341_1].
- Octadecenoyl-CoA (n-C18:1CoA) <-> Trans-Octadec-2-enoyl-CoA in the cytosol. 3-cis-2-trans-enoyl-CoA isomerase (EC 5.3.3.8), no gene assigned.
- (S)-3-Hydroxyoctadecanoyl-CoA <-> H2O + Trans-Octadec-2-enoyl-CoA in the cytosol. 3-hydroxyacyl-CoA dehydratase (3-hydroxyoctadecanoyl-CoA) (EC 4.2.1.134), no gene assigned.
- 3-Oxooctadecanoyl-CoA + H+ + NADH <-> (S)-3-Hydroxyoctadecanoyl-CoA + NAD+ in the cytosol. 3-hydroxyacyl-CoA dehydrogenase (3-oxooctadecanoyl-CoA), peroxisomal (EC 1.1.1.35), no gene assigned.

Genes: accB, BMW96_RS05510, accD, BMW96_RS05520, BMW96_RS05530, acpP, fabF, fabD